One subsystem of Model Exported from COBRA Toolbox (emilpaulitz/PCM), a genome-scale metabolic model of Arabidopsis thaliana: 4 reactions and 4 genes.

reaction | equation | compartment | EC | gene rule | PMID
CBP synthase | H2O, water + 2 Adenosine 5-triphosphate + Glutamine + Bicarbonate → 2 Adenosine 5-diphosphate + Orthophosphate + Glutamate + 2 H+, proton + Carbamoyl phosphate | chloroplast | 6.3.5.5 | lcl_JAFBII010000004.1_prot_KAH7686468.1_1697 and CARA [At3g27740] | -
2-(Nomega-L-arginino)succinate arginine-lyase (fumarate-forming) | N-(L-Arginino)succinate ⇌ L-Arginine + 2 H+, proton + Fumarate | chloroplast | 4.3.2.1 | - | -
Carbamoyl-phosphate:L-ornithine carbamoyltransferase | L-Ornithine + Carbamoyl phosphate ⇌ Orthophosphate + L-Citrulline | chloroplast | 2.1.3.3 | IHE45_17G112300 | -
L-Citrulline:L-aspartate ligase (AMP-forming) | Adenosine 5-triphosphate + Aspartate + L-Citrulline → Diphosphate, Pyrophosphate + Adenosine 5-monophosphate + N-(L-Arginino)succinate | chloroplast | 6.3.4.5 | IHE45_14G104700 | -

Subsystem: MetaCyc:L-arginine biosynthesis I (via L-ornithine)